One subsystem of Path2Models BMID000000141589, a genome-scale metabolic model of Bartonella clarridgeiae (strain CIP 104772 / 73): 1 reaction and 4 genes.
The model assigns no subsystems; reactions are grouped by the KEGG pathway of their KEGG reaction, so a group may be only a fragment of its pathway. Arrows are two-way because the pipeline did not curate directions.

reaction | equation | compartment | EC | gene rule | PMID
Acetyl-CoA:carbon-dioxide ligase (ADP-forming) | H(+) + malonyl-CoA(5-) + ADP + phosphate ⇌ acetyl-CoA(4-) + ATP + bicarbonate | intracellular | 6.4.1.2 | BARCL_0041 or BARCL_0804 or BARCL_0805 or BARCL_1353 | -

Genes: BARCL_0041, BARCL_0804, BARCL_0805, BARCL_1353

Subsystem: Tetracycline biosynthesis